Lipid Metabolism in an organism or community that the file does not name
Subsystem of SRR9220169.asm1 (Gibbons-Lab/2021_microbiome_course_data), a genome-scale metabolic model of an organism or community that the file does not name. It holds 11 reactions and 7 genes.
The model file names no subsystems; reactions are grouped by the subsystem or pathway that their identifiers have in BiGG, VMH, KEGG or MetaCyc, so a group may be only a fragment of its pathway.

1. 3-Methyl-2-oxopentanoate:lipoamide oxidoreductase(decarboxylating and acceptor-2-methylpropanoylating) (3M2OPLOXRD), EC 1.2.4.4
   (S)-3-Methyl-2-oxopentanoate + H+ + Lipoamide => S-(2-Methylbutanoyl)-dihydrolipoamide + CO2  (cytosol)
   Genes: k141_51_47 and k141_51_48

2. S-2-methylbutanoyl-CoA enzyme N6-dihydrolipoyllysine (BKDC1)
   S-(2-Methylbutanoyl)-dihydrolipoamide + CoA <=> 2-Methylbutanoyl-CoA + Dihydrolipoamide  (cytosol)

3. 2-methylpropanoyl-CoA enzyme N6-dihydrolipoyllysine (AT_MBD2)
   Dihydrolipoamide + Isobutyryl-CoA <=> S-(2-Methylpropanoyl)-dihydrolipoamide + CoA + H+  (cytosol)

4. BKDA2
   3-Methyl-2-oxobutanoate + Lipoamide => S-(2-Methylpropanoyl)-dihydrolipoamide + CO2  (cytosol)
   Genes: k141_51_47 and k141_51_48

5. Glycerate kinase (GLYCK_1)
   ATP + (R)-Glycerate => 3-Phospho-D-glycerate + ADP + H+  (cytosol)
   Genes: k141_29_289

6. Glycerophosphodiester phosphodiesterase (Glycerophosphocholine) (GPDDA1_1)
   Sn-Glycero-3-phosphocholine + H2O => Choline + Glycerol 3-phosphate + H+  (extracellular space)
   Genes: k141_0_168 or k141_43_7

7. Glycerophosphodiester phosphodiesterase (Glycerophosphoethanolamine) (GPDDA2_1)
   Glycerophosphoglycerol + H2O => Glycerol 3-phosphate + Glycerol + H+  (extracellular space)
   Genes: k141_0_168 or k141_43_7

8. Glycerophosphodiester phosphodiesterase (Glycerophosphoserine) (GPDDA3_1)
   Glycerophosphoserine + H2O => Glycerol 3-phosphate + H+ + L-Serine  (extracellular space)
   Genes: k141_0_168 or k141_43_7

9. Glycerophosphodiester phosphodiesterase (Glycerophosphoglycerol) (GPDDA4_1)
   Glycerophosphoglycerol [extracellular space] + H2O [cytosol] => Glycerol 3-phosphate [cytosol] + Glycerol [cytosol] + H+ [cytosol]
   Genes: k141_0_168 or k141_43_7

10. Glycerol kinase (reversible) (GLYK1)
   ATP + Glycerol => ADP + Glycerol 3-phosphate + H+  (cytosol)
   Genes: k141_34_56

11. NAD diphosphatase, peroxisomal (NADDPp_1)
   H2O + NAD+ <=> AMP + NMN + 2 H+  (cytosol)
   Genes: k141_29_29